Porphyrin metabolism - Alpha proteobacterium HIMB59
KEGG pathway apc00860
Organism: Alpha proteobacterium HIMB59 (Prokaryotes > Bacteria > Alphaproteobacteria > unclassified Pelagibacteraceae)
Derived from the reference map by orthology, which does not show that the pathway is active here.
Class: Metabolism > Metabolism of cofactors and vitamins

Porphyrins are a group of chemical compounds with the backbone ring structure consisting of four linked pyrrole units. Metal complexes of porphyrins, as well as those of corrinoids with the one-carbon shorter ring structure, play important biological roles. They include iron-containing heme, magnesium-containing chlorophyll, nickel-containing coenzyme F430 and cobalt-containing cobamide (such as vitamin B12 coenzyme) as shown in this map.

Heme biosynthesis, plants and bacteria, glutamate => heme (module M00121, partly present)
(1) L-Glutamate => L-Glutamyl-tRNA(Glu). tRNA(Glu) + L-Glutamate + ATP <=> L-Glutamyl-tRNA(Glu) + Diphosphate + AMP (R05578, EC 6.1.1.17). Catalysed by glutamyl-tRNA synthetase: HIMB59_00012450, HIMB59_00015300.
(2) L-Glutamyl-tRNA(Glu) => (S)-4-Amino-5-oxopentanoate. Reaction R04109. No gene is listed for this step.
(3) (S)-4-Amino-5-oxopentanoate => 5-Aminolevulinate. Reaction R02272. No gene is listed for this step.
(4) 5-Aminolevulinate => Porphobilinogen. 2 5-Aminolevulinate <=> Porphobilinogen + 2 H2O (R00036, EC 4.2.1.24). Catalysed by porphobilinogen synthase: HIMB59_00000640.
(5) Porphobilinogen => Hydroxymethylbilane. 4 Porphobilinogen + H2O <=> Hydroxymethylbilane + 4 Ammonia (R00084, EC 2.5.1.61). Catalysed by hydroxymethylbilane synthase: HIMB59_00000630.
(6) Hydroxymethylbilane => Uroporphyrinogen III. Reaction R03165. No gene is listed for this step.
(7) Uroporphyrinogen III => Coproporphyrinogen III. Uroporphyrinogen III <=> Coproporphyrinogen III + 4 CO2 (R03197, EC 4.1.1.37). Catalysed by uroporphyrinogen decarboxylase: HIMB59_00000650.
(8) Coproporphyrinogen III => Protoporphyrinogen IX. Coproporphyrinogen III + Oxygen <=> Protoporphyrinogen IX + 2 CO2 + 2 H2O (R03220, EC 1.3.3.3). Catalysed by coproporphyrinogen III oxidase: HIMB59_00000670.
(9) Protoporphyrinogen IX => Protoporphyrin. Protoporphyrinogen IX + 3 Acceptor <=> Protoporphyrin + 3 Reduced acceptor (R12605, EC 1.3.99.-). Catalysed by protoporphyrinogen IX oxidase: HIMB59_00000680.
(10) Protoporphyrin => Heme. Protoporphyrin + Fe2+ <=> Heme + 2 H+ (R00310, EC 4.98.1.1). Catalysed by protoporphyrin/coproporphyrin ferrochelatase: HIMB59_00000660.

Further reactions
  Hydrogenobyrinate a,c diamide => Cob(II)yrinate a,c diamide. Hydrogenobyrinate a,c diamide + Cobalt ion + ATP + H2O <=> Cob(II)yrinate a,c diamide + Orthophosphate + ADP + H+ (R05227, EC 6.6.1.2). Catalysed by cobaltochelatase CobS: HIMB59_00009020; cobaltochelatase CobT: HIMB59_00009010.
  Coproporphyrin III => Fe-coproporphyrin III. Fe-coproporphyrin III + 2 H+ <=> Coproporphyrin III + Fe2+ (R11329, EC 4.99.1.9). Catalysed by protoporphyrin/coproporphyrin ferrochelatase: HIMB59_00000660.
  Glycine => 5-Aminolevulinate. Succinyl-CoA + Glycine <=> 5-Aminolevulinate + CoA + CO2 (R00830, EC 2.3.1.37). Catalysed by 5-aminolevulinate synthase: HIMB59_00000610.
  Uroporphyrinogen I => Coproporphyrinogen I. Uroporphyrinogen I <=> Coproporphyrinogen I + 4 CO2 (R04972, EC 4.1.1.37). Catalysed by uroporphyrinogen decarboxylase: HIMB59_00000650.
  Heme => Heme O. Heme + H2O + trans,trans-Farnesyl diphosphate <=> Heme O + Diphosphate (R07411, EC 2.5.1.141). Catalysed by heme o synthase: HIMB59_00007550.
  Heme O => Heme A. Heme O + H2O + 2 Acceptor <=> Heme A + 2 Reduced acceptor (R07412, EC 1.17.99.9). Catalysed by heme a synthase: HIMB59_00008930.
